# Degradation of aromatic compounds - Puccinia graminis
KEGG pathway pgr01220
Organism: Puccinia graminis (Eukaryotes > Fungi > Basidiomycetes > Pucciniomycetes)
Derived from the reference map by orthology, which does not show that the pathway is active here.
Class: Pathway map

Reactions
* Benzoate => 4-Hydroxybenzoate. Benzoate + [Reduced NADPH---hemoprotein reductase] + Oxygen <=> 4-Hydroxybenzoate + [Oxidized NADPH---hemoprotein reductase] + H2O (R01295, EC 1.14.14.92). Catalysed by benzoate 4-monooxygenase: PGTG_21421.
* 6-Hydroxyhexanoic acid => Adipate semialdehyde. 6-Hydroxyhexanoic acid + NADP+ <=> Adipate semialdehyde + NADPH + H+ (R05231, EC 1.1.1.2). Catalysed by alcohol dehydrogenase (NADP+): PGTG_17917.
* 1-Hydroxymethylnaphthalene => 1-Naphthaldehyde. 1-Hydroxymethylnaphthalene + NAD+ <=> 1-Naphthaldehyde + NADH + H+ (R06917, EC 1.1.1.1). Catalysed by S-(hydroxymethyl)glutathione dehydrogenase / alcohol dehydrogenase: PGTG_05657.
* (2-Naphthyl)methanol => 2-Naphthaldehyde. (2-Naphthyl)methanol + NAD+ <=> 2-Naphthaldehyde + NADH + H+ (R06927, EC 1.1.1.1). Catalysed by S-(hydroxymethyl)glutathione dehydrogenase / alcohol dehydrogenase: PGTG_05657.
